Path2Models BMID000000142707: Amino sugar and nucleotide sugar metabolism
Organism: Clostridium thermocellum (strain DSM 1313 / LMG 6656 / LQ8)
39 reactions and 34 genes.
The model assigns no subsystems; reactions are grouped by the KEGG pathway of their KEGG reaction, so a group may be only a fragment of its pathway. Arrows are two-way because the pipeline did not curate directions.

1. UDP-glucose 4-epimerase, EC 5.1.3.2
   UDP-D-glucose(2-) <=> UDP-alpha-D-galactose  (intracellular)
   Genes: Clo1313_2047

2. UDP-glucuronate 4-epimerase, EC 5.1.3.6
   UDP-alpha-D-galacturonate <=> UDP-alpha-D-glucuronate(3-)  (intracellular)
   Genes: Clo1313_1999

3. UDP-glucose:NAD+ 6-oxidoreductase, EC 1.1.1.22
   H2O + UDP-D-glucose(2-) + 2 NAD(+) <=> 3 H(+) + 2 NADH(2-) + UDP-alpha-D-glucuronate(3-)  (intracellular)
   Genes: Clo1313_0901

4. UDP-N-acetylmuramate:NADP+ oxidoreductase, EC 1.1.1.158
   H(+) + NADH(2-) + UDP-N-acetyl-3-O-(1-carboxylatovinyl)-alpha-D-glucosamine <=> UDP-N-acetyl-alpha-D-muramate + NAD(+)  (intracellular)
   Genes: Clo1313_2119

5. R06894, EC 1.1.1.-
   H2O + 2 NAD(+) + UDP-N-acetyl-alpha-D-galactosamine <=> 2 H(+) + H(+) + 2 NADH(2-) + UDP-N-2-acetamido-2-deoxy-alpha-D-glucuronate  (intracellular)
   Genes: Clo1313_3003

6. CDP-4-dehydro-3,6-dideoxy-D-glucose:NAD+ 3-oxydoreductase, EC 1.17.1.1
   H(+) + NADH(2-) + CDP-4-dehydro-6-deoxy-D-glucose(2-) <=> CDP-4-dehydro-3,6-dideoxy-D-glucose(2-) + H2O + NAD(+)  (intracellular)
   Genes: Clo1313_0145

7. CDP-4-dehydro-3,6-dideoxy-D-glucose:NADP+ 3-oxydoreductase, EC 1.17.1.1
   H(+) + CDP-4-dehydro-6-deoxy-D-glucose(2-) + NADPH <=> CDP-4-dehydro-3,6-dideoxy-D-glucose(2-) + H2O + NADP(+)  (intracellular)
   Genes: Clo1313_0145

8. UDP-N-acetylmuramate:NADP+ oxidoreductase, EC 1.1.1.158
   H(+) + UDP-N-acetyl-3-O-(1-carboxylatovinyl)-alpha-D-glucosamine + NADPH <=> NADP(+) + UDP-N-acetyl-alpha-D-muramate  (intracellular)
   Genes: Clo1313_2119

9. UDP-N-acetyl-D-glucosamine 2-epimerase, EC 3.2.1.-, 3.2.1.183, 5.1.3.14
   H2O + UDP-N-acetyl-alpha-D-glucosamine(2-) <=> H(+) + UDP + N-acetyl-alpha-D-mannosamine  (intracellular)
   Genes: Clo1313_0188

10. phosphoenolpyruvate:N-acetyl-D-mannosamine C-(1-carboxyvinyl)transferase (phosphate-hydrolysing, 2-carboxy-2-oxoethyl-forming), EC 2.5.1.56, 4.1.3.19
   H2O + N-acetyl-alpha-D-mannosamine + phosphoenolpyruvate <=> N-acetylneuraminate + phosphate  (intracellular)
   Genes: Clo1313_0230

11. CTP:N-acetylneuraminate cytidylyltransferase, EC 2.7.7.43
   H(+) + diphosphate(3-) + CMP-N-acetyl-beta-neuraminate <=> N-acetylneuraminate + CTP(3-)  (intracellular)
   Genes: Clo1313_0228

12. CTP:alpha-D-glucose-1-phosphate cytidylyltransferase, EC 2.7.7.33
   H(+) + diphosphate(3-) + CDP-D-glucose(2-) <=> H(+) + CTP(3-) + alpha-D-glucose 1-phosphate(2-)  (intracellular)
   Genes: Clo1313_0148

13. CTP:N-glycoloylneuraminate cytidylyltransferase, EC 2.7.7.43
   H(+) + diphosphate(3-) + CMP-N-glycoloyl-beta-neuraminate(2-) <=> N-glycoloylneuraminate + CTP(3-)  (intracellular)
   Genes: Clo1313_0228

14. alpha-D-Glucose 1-phosphate 1,6-phosphomutase, EC 5.4.2.10, 5.4.2.2, 5.4.2.5, 5.4.2.6, 5.4.2.8
   alpha-D-glucose 6-phosphate(2-) <=> alpha-D-glucose 1-phosphate(2-)  (intracellular)
   Genes: Clo1313_0993

15. UTP:alpha-D-glucose-1-phosphate uridylyltransferase, EC 2.7.7.9
   H(+) + diphosphate(3-) + UDP-D-glucose(2-) <=> H(+) + UTP (3-) + alpha-D-glucose 1-phosphate(2-)  (intracellular)
   Genes: Clo1313_2847

16. ATP:alpha-D-glucose-1-phosphate adenylyltransferase, EC 2.7.7.27
   H(+) + ATP + alpha-D-glucose 1-phosphate(2-) <=> diphosphate(3-) + ADP-D-glucose  (intracellular)
   Genes: Clo1313_0717 or Clo1313_0718

17. GTP:alpha-D-mannose-1-phosphate guanylyltransferase, EC 2.7.7.13
   H(+) + GTP + alpha-D-mannose 1-phosphate(2-) <=> diphosphate(3-) + GDP-alpha-D-mannose  (intracellular)
   Genes: Clo1313_0666 or Clo1313_1134 or Clo1313_2633

18. GDP:D-mannose-1-phosphate guanylyltransferase, EC 2.7.7.22
   H(+) + GDP-alpha-D-mannose + phosphate <=> H(+) + GDP(2-) + alpha-D-mannose 1-phosphate(2-)  (intracellular)
   Genes: Clo1313_0666 or Clo1313_1134 or Clo1313_2633

19. D-mannose 6-phosphate 1,6-phosphomutase, EC 5.4.2.8
   alpha-D-mannose 1-phosphate(2-) <=> D-mannopyranose 6-phosphate(2-)  (intracellular)
   Genes: Clo1313_1134 or Clo1313_2633

20. D-mannose-6-phosphate aldose-ketose-isomerase, EC 5.3.1.8
   beta-D-fructofuranose 6-phosphate(2-) <=> D-mannopyranose 6-phosphate(2-)  (intracellular)
   Genes: Clo1313_0669

21. UTP:N-acetyl-alpha-D-glucosamine-1-phosphate uridylyltransferase, EC 2.7.7.23
   H(+) + diphosphate(3-) + UDP-N-acetyl-alpha-D-glucosamine(2-) <=> H(+) + UTP (3-) + N-acetyl-alpha-D-glucosamine 1-phosphate(2-)  (intracellular)
   Genes: Clo1313_0217

22. Acetyl-CoA:D-glucosamine-1-phosphate N-acetyltransferase, EC 2.3.1.157
   H(+) + CoA + N-acetyl-alpha-D-glucosamine 1-phosphate(2-) <=> acetyl-CoA(4-) + alpha-D-glucosamine 1-phosphate(1-)  (intracellular)
   Genes: Clo1313_0217

23. acetyl-CoA:D-glucosamine-6-phosphate N-acetyltransferase, EC 2.3.1.4
   H(+) + CoA + N-acetyl-D-glucosamine 6-phosphate <=> acetyl-CoA(4-) + 2-ammonio-2-deoxy-D-glucopyranose 6-phosphate(1-)  (intracellular)
   Genes: Clo1313_2853

24. L-glutamine:D-fructose-6-phosphate isomerase (deaminating), EC 2.6.1.16
   L-glutamine zwitterion + beta-D-fructofuranose 6-phosphate(2-) <=> 2-ammonio-2-deoxy-D-glucopyranose 6-phosphate(1-) + L-glutamate  (intracellular)
   Genes: Clo1313_1099 or Clo1313_2165

25. N-Acetyl-D-glucosamine-6-phosphate amidohydrolase, EC 3.5.1.25
   H2O + N-acetyl-D-glucosamine 6-phosphate <=> acetate + 2-ammonio-2-deoxy-D-glucopyranose 6-phosphate(1-)  (intracellular)
   Genes: Clo1313_2853

26. D-Glucosamine 1-phosphate 1,6-phosphomutase, EC 5.4.2.10, 5.4.2.2
   alpha-D-glucosamine 1-phosphate(1-) <=> 2-ammonio-2-deoxy-D-glucopyranose 6-phosphate(1-)  (intracellular)
   Genes: Clo1313_1098

27. D-glucosamine-6-phosphate aminohydrolase (ketol isomerizing), EC 3.5.99.6
   H2O + 2-ammonio-2-deoxy-D-glucopyranose 6-phosphate(1-) <=> NH4(+) + beta-D-fructofuranose 6-phosphate(2-)  (intracellular)
   Genes: Clo1313_2165 or Clo1313_1099

28. alpha-D-Glucose 6-phosphate ketol-isomerase, EC 5.3.1.9
   beta-D-fructofuranose 6-phosphate(2-) <=> alpha-D-glucose 6-phosphate(2-)  (intracellular)
   Genes: Clo1313_2015

29. ATP:alpha-D-glucose 6-phosphotransferase, EC 2.7.1.1, 2.7.1.2
   H(+) + alpha-D-glucose 6-phosphate(2-) + ADP <=> ATP + alpha-D-glucose  (intracellular)
   Genes: Clo1313_0489

30. Polyphosphate:D-glucose 6-phosphotransferase, EC 2.7.1.63
   an oligophosphate + alpha-D-glucose <=> an oligophosphate + alpha-D-glucose 6-phosphate(2-)  (intracellular)
   Genes: Clo1313_0489

31. ATP:D-fructose 6-phosphotransferase, EC 2.7.1.1, 2.7.1.4
   H(+) + ADP + beta-D-fructofuranose 6-phosphate(2-) <=> beta-D-fructofuranose + ATP  (intracellular)
   Genes: Clo1313_1832

32. UDP-N-acetyl-D-glucosamine 2-epimerase, EC 5.1.3.14
   UDP-N-acetyl-alpha-D-glucosamine(2-) <=> UDP-N-acetyl-alpha-D-mannosamine  (intracellular)
   Genes: Clo1313_0188

33. Phosphoenolpyruvate:UDP-N-acetyl-D-glucosamine 1-carboxyvinyl-transferase, EC 2.5.1.7
   UDP-N-acetyl-alpha-D-glucosamine(2-) + phosphoenolpyruvate <=> UDP-N-acetyl-3-O-(1-carboxylatovinyl)-alpha-D-glucosamine + phosphate  (intracellular)
   Genes: Clo1313_0202 or Clo1313_1245 or Clo1313_2989

34. chitobiose N-acetylglucosaminohydrolase, EC 3.2.1.52
   N,N'-diacetylchitobiose + H2O <=> 2 N-acetyl-D-glucosamine  (intracellular)
   Genes: Clo1313_1904

35. D-Mannitol:NAD+ 2-oxidoreductase, EC 3.2.1.14
   H2O + chitin <=> N-acetyl-D-glucosamine + chitin  (intracellular)
   Genes: Clo1313_1959

36. [1,4-(N-Acetyl-beta-D-glucosaminyl)]n glycanohydrolase, EC 3.2.1.14
   H2O + chitin <=> N-acetyl-D-glucosaminide + chitin  (intracellular)
   Genes: Clo1313_1959

37. CDPglucose 4,6-hydro-lyase, EC 4.2.1.45
   CDP-4-dehydro-6-deoxy-D-glucose(2-) + H2O <=> CDP-D-glucose(2-)  (intracellular)
   Genes: Clo1313_0147

38. phosphoenolpyruvate:N-acetyl-D-mannosamine-6-phosphate C-(1-carboxyvinyl)transferase (phosphate-hydrolysing, 2-carboxy-2-oxoethyl-forming), EC 2.5.1.56, 2.5.1.57
   N-acetyl-D-mannosamine-6-phosphate + H2O + phosphoenolpyruvate <=> N-acetylneuraminate-9-phosphate + phosphate  (intracellular)
   Genes: Clo1313_0230

39. alpha-L-arabinan arabinofuranohydrolase, EC 3.2.1.55
   H2O + Arabinan <=> L-arabinopyranose + Arabinan  (intracellular)
   Genes: Clo1313_0133 or Clo1313_0987

Genes: Clo1313_2015, Clo1313_0993, Clo1313_0489, Clo1313_2847, Clo1313_0901, Clo1313_1832, Clo1313_0669, Clo1313_1134, Clo1313_2633, Clo1313_0666, Clo1313_2047, Clo1313_1099, Clo1313_2165, Clo1313_0148, Clo1313_1999, Clo1313_0717, Clo1313_0718, Clo1313_0217, Clo1313_0188, Clo1313_0228, Clo1313_2853, Clo1313_1098, Clo1313_0202, Clo1313_1245, Clo1313_2989, Clo1313_2119, Clo1313_0230, Clo1313_1904, Clo1313_1959, Clo1313_0147, Clo1313_3003, Clo1313_0133, Clo1313_0987, Clo1313_0145